gmx (ericamanga/SoybeanSeedModel): Reactions with no subsystem (part 9 of 16)
Organism: an organism or community that the file does not name
2664 reactions and 6118 genes.

1328. RXN-4722 (RXN_4722_c)
   UDP-alpha;-D-glucose + trans-zeatin -> H+ + UDP + trans-zeatin-9-N-glucoside  (cytosol)
   Genes: GLYMA.11G225600 or GLYMA.11G225500

1329. RXN-4723 (RXN_4723_c)
   UDP-alpha;-D-glucose + trans-zeatin -> H+ + UDP + trans-zeatin-O-glucoside  (cytosol)
   Genes: GLYMA.10G108400 or GLYMA.10G107900 or GLYMA.02G184200 or GLYMA.02G186000 or GLYMA.19G187200 or GLYMA.19G136700 or GLYMA.19G029300 or GLYMA.19G187600 or GLYMA.03G187000 or GLYMA.19G029500 or GLYMA.03G186900 or GLYMA.10G062200 or GLYMA.01G085400 or GLYMA.01G085700 or GLYMA.19G029700 or GLYMA.13G056600 or GLYMA.03G187500 or GLYMA.13G056800 or GLYMA.01G085800 or GLYMA.14G002500 or GLYMA.03G134500 or GLYMA.01G085600 or GLYMA.03G187700

1330. RXN-4736 (RXN_4736_c)
   UDP-alpha;-D-glucose + trans-zeatin-O-glucoside -> H+ + UDP + trans-zeatin-O-glucoside-7-N-glucoside  (cytosol)
   Genes: GLYMA.11G225600 or GLYMA.11G225500

1331. RXN-4724 (RXN_4724_c)
   UDP-alpha;-D-glucose + dihydrozeatin -> H+ + UDP + dihydrozeatin-7-N-glucose  (cytosol)

1332. RXN-4725 (RXN_4725_c)
   UDP-alpha;-D-glucose + dihydrozeatin -> H+ + UDP + dihydrozeatin-9-N-glucoside  (cytosol)
   Genes: GLYMA.11G225600 or GLYMA.11G225500

1333. RXN-4737 (RXN_4737_c)
   UDP-alpha;-D-glucose + dihydrozeatin-9-N-glucoside -> H+ + UDP + dihydrozeatin-9-N-glucoside-O-glucoside  (cytosol)
   Genes: GLYMA.19G187200 or GLYMA.19G029300 or GLYMA.19G187600 or GLYMA.03G187000 or GLYMA.19G029500 or GLYMA.03G186900 or GLYMA.10G062200 or GLYMA.01G085400 or GLYMA.01G085700 or GLYMA.19G029700 or GLYMA.13G056600 or GLYMA.03G187500 or GLYMA.13G056800 or GLYMA.01G085800 or GLYMA.14G002500 or GLYMA.01G085600 or GLYMA.03G187700

1334. RXN-4726 (RXN_4726_c)
   UDP-alpha;-D-glucose + dihydrozeatin -> H+ + UDP + dihydrozeatin-O-glucoside  (cytosol)
   Genes: GLYMA.19G187200 or GLYMA.19G029300 or GLYMA.19G187600 or GLYMA.03G187000 or GLYMA.19G029500 or GLYMA.03G186900 or GLYMA.10G062200 or GLYMA.01G085400 or GLYMA.01G085700 or GLYMA.19G029700 or GLYMA.13G056600 or GLYMA.03G187500 or GLYMA.13G056800 or GLYMA.01G085800 or GLYMA.14G002500 or GLYMA.01G085600 or GLYMA.03G187700

1335. RXN-4727 (RXN_4727_c)
   UDP-alpha;-D-glucose + N6-dimethylallyladenine -> H+ + UDP + isopentenyladenine-7-N-glucoside  (cytosol)
   Genes: GLYMA.11G225600 or GLYMA.11G225500

1336. RXN-4728 (RXN_4728_c)
   UDP-alpha;-D-glucose + N6-dimethylallyladenine -> H+ + UDP + isopentenyladenine-9-N-glucoside  (cytosol)
   Genes: GLYMA.11G225600 or GLYMA.11G225500

1337. RXN-4729 (RXN_4729_c)
   UDP-alpha;-D-glucose + benzyladenine -> H+ + UDP + benzyladenine-7-N-glucoside  (cytosol)
   Genes: GLYMA.11G225600 or GLYMA.11G225500

1338. RXN-4730 (RXN_4730_c)
   UDP-alpha;-D-glucose + benzyladenine -> H+ + UDP + benzyladenine-9-N-glucoside  (cytosol)
   Genes: GLYMA.11G225600 or GLYMA.11G225500

1339. RXN-4731 (RXN_4731_c)
   UDP-alpha;-D-glucose + kinetin -> H+ + UDP + kinetin-7-N-glucoside  (cytosol)
   Genes: GLYMA.11G225600 or GLYMA.11G225500

1340. RXN-4732 (RXN_4732_c)
   UDP-alpha;-D-glucose + kinetin -> H+ + UDP + kinetin-9-N-glucoside  (cytosol)
   Genes: GLYMA.11G225600 or GLYMA.11G225500

1341. RXN-4733 (RXN_4733_c)
   UDP-alpha;-D-glucose + cis-zeatin -> H+ + UDP + cis-zeatin-7-N-glucoside  (cytosol)
   Genes: GLYMA.11G225600 or GLYMA.11G225500

1342. RXN-4734 (RXN_4734_c)
   UDP-alpha;-D-glucose + cis-zeatin -> H+ + UDP + cis-zeatin-9-N-glucoside  (cytosol)
   Genes: GLYMA.11G225600 or GLYMA.11G225500

1343. RXN-4735 (RXN_4735_c)
   UDP-alpha;-D-glucose + cis-zeatin -> H+ + UDP + cis-zeatin-O-glucoside  (cytosol)
   Genes: GLYMA.19G187400 or GLYMA.18G274400 or GLYMA.03G187200 or GLYMA.19G187700 or GLYMA.10G062600 or GLYMA.19G187000 or GLYMA.03G187400 or GLYMA.19G187500 or GLYMA.19G187100 or GLYMA.10G062300 or GLYMA.19G187200 or GLYMA.16G073900 or GLYMA.19G029300 or GLYMA.19G187600 or GLYMA.03G187000 or GLYMA.19G029500 or GLYMA.03G186900 or GLYMA.10G062200 or GLYMA.01G085400 or GLYMA.01G085700 or GLYMA.19G029700 or GLYMA.13G056600 or GLYMA.03G187500 or GLYMA.13G056800 or GLYMA.01G085800 or GLYMA.14G002500 or GLYMA.01G085600 or GLYMA.03G187700

1344. RXN-10639 (RXN_10639_c)
   alpha;-D-glucose 1-phosphate <-> beta;-D-glucose 1-phosphate  (cytosol)

1345. BETA-PHOSPHOGLUCOMUTASE-RXN (BETA_PHOSPHOGLUCOMUTASE_RXN_c)
   beta;-D-glucose 1-phosphate -> beta;-D-glucose 6-phosphate  (cytosol)

1346. RXN66-532 (RXN66_532_c)
   alpha;-D-glucose 1-phosphate <-> D-glucopyranose 6-phosphate  (cytosol)
   Genes: GLYMA.03G042000 or GLYMA.05G237000 or GLYMA.08G044100 or GLYMA.20G018000 or GLYMA.10G210700 or GLYMA.20G179900 or GLYMA.03G046100 or GLYMA.10G241000 or GLYMA.20G153600

1347. MYO-INOSITOL-1-PHOSPHATE-SYNTHASE-RXN (MYO_INOSITOL_1_PHOSPHATE_SYNTHASE_RXN_c)
   D-glucopyranose 6-phosphate -> 1D-myo-inositol 3-monophosphate  (cytosol)
   Genes: GLYMA.18G018600 or GLYMA.05G180600 or GLYMA.08G138200 or GLYMA.11G238800

1348. RXN-13720 (RXN_13720_c)
   D-glucopyranose 6-phosphate -> beta;-D-fructofuranose 6-phosphate  (cytosol)
   Genes: GLYMA.06G093100 or GLYMA.04G032600 or GLYMA.02G212600 or GLYMA.04G092400 or GLYMA.14G180500 or GLYMA.19G017200 or GLYMA.06G094300 or GLYMA.06G032500

1349. UTPHEXPURIDYLYLTRANS-RXN (UTPHEXPURIDYLYLTRANS_RXN_c)
   H+ + UTP + alpha;-D-galactose 1-phosphate -> UDP-alpha;-D-galactose + diphosphate  (cytosol)
   Genes: GLYMA.16G153300 or GLYMA.06G118100 or GLYMA.04G245100

1350. RXN1F-775 (RXN1F_775_c)
   UDP-alpha;-D-glucose + cyanidin -> UDP + cyanidin-3-O-beta;-D-glucoside  (cytosol)

1351. cyanidin 3-O-glucoside 2-O"-xylosyltransferase (RXN_15326_c)
   UDP-alpha;-D-xylose + cyanidin-3-O-beta;-D-glucoside -> UDP + cyanidin 3-O-[2"-O-(xylosyl) glucoside  (cytosol)
   Genes: GLYMA.06G235000

1352. RXN-8169 (RXN_8169_c)
   UDP-alpha;-D-glucose + cyanidin-3-O-beta;-D-glucoside -> H+ + UDP + cyanidin 3,5-di-O-beta;-D-glucoside  (cytosol)

1353. RXN-8176 (RXN_8176_c)
   UDP-alpha;-D-glucose + cyanidin-3-O-beta;-D-glucoside -> H+ + UDP + cyanidin 3-O-sophoroside  (cytosol)
   Genes: GLYMA.12G131900 or GLYMA.12G132500 or GLYMA.13G289100 or GLYMA.13G289200 or GLYMA.12G120200 or GLYMA.12G212700 or GLYMA.18G085800 or GLYMA.12G212600 or GLYMA.13G254700 or GLYMA.06G285700 or GLYMA.13G289000 or GLYMA.08G332500

1354. (+)-dihydrokaempferol 3',5'-hydroxylase (RXN_7782_c)
   H+ + 2 NADPH + 2 oxygen + (+)-dihydrokaempferol -> 2 NADP+ + 2 H2O + dihydromyricetin  (cytosol)

1355. MALIC-NADP-RXN (MALIC_NADP_RXN_c)
   NADP+ + (S)-malate -> NADPH + CO2 + pyruvate  (cytosol)
   Genes: GLYMA.18G124100 or GLYMA.05G227400 or GLYMA.01G008500 or GLYMA.08G201200 or GLYMA.08G034300 or GLYMA.16G077800 or GLYMA.04G086300 or GLYMA.13G354900 or GLYMA.06G087800 or GLYMA.15G204400 or GLYMA.07G015700 or GLYMA.18G261800 or GLYMA.15G241700 or GLYMA.15G019300

1356. RXN8J2-1 (RXN8J2_1_c)
   (S)-malate + UDP-N-acetyl-alpha;-D-glucosamine -> H+ + UDP + malyl-N-acetyl-D-glucosamine  (cytosol)
   Genes: GLYMA.08G207600 or GLYMA.15G013400 or GLYMA.13G360500 or GLYMA.16G106900 or GLYMA.07G034500

1357. RXN_13408_c
   NAD + (S)-malate -> H+ + NADH + Oxaloacetate  (cytosol)
   Genes: GLYMA.08G063800 or GLYMA.11G043900 or GLYMA.07G185400 or GLYMA.17G100600 or GLYMA.05G026300

1358. RXN-2541 (RXN_2541_c)
   H+ + homogentisate + phytyl diphosphate -> CO2 + diphosphate + 2-methyl-6-phytyl-1,4-benzoquinol  (cytosol)
   Genes: GLYMA.13G097800 or GLYMA.17G061900

1359. RXN-2561 (RXN_2561_c)
   2-methyl-6-phytyl-1,4-benzoquinol -> delta;-tocopherol  (cytosol)
   Genes: GLYMA.04G082500 or GLYMA.06G084100 or GLYMA.04G082300

1360. RXN-2761 (RXN_2761_c)
   H+ + all-trans-nonaprenyl diphosphate + homogentisate -> CO2 + diphosphate + 2-methyl-6-all-trans-nonaprenyl-1,4-benzoquinol  (cytosol)
   Genes: GLYMA.02G168000 or GLYMA.09G103500 or GLYMA.03G206500 or GLYMA.18G141100 or GLYMA.19G204100 or GLYMA.02G168400

1361. SPONTPRO-RXN (SPONTPRO_RXN_c)
   H+ + H2O + (S)-1-pyrroline-5-carboxylate <-> L-GLUTAMATE GAMMA-SEMIALDEHYDE c  (cytosol)

1362. 1.5.1.9-RXN (1_5_1_9_RXN_c)
   NAD + H2O + L-saccharopine -> H+ + NADH + L-glutamate + (S)-2-amino-6-oxohexanoate  (cytosol)
   Genes: GLYMA.13G115500 or GLYMA.17G044300

1363. ALLYSINE_DEHYDROG_RXN_c
   NAD + H2O + (S)-2-amino-6-oxohexanoate -> 2 H+ + NADH + CPD-468_c  (cytosol)

1364. RXN-8173 (RXN_8173_c)
   (S)-2-amino-6-oxohexanoate <-> H+ + H2O + (S)-2,3,4,5-tetrahydropiperidine-2-carboxylate  (cytosol)

1365. CTPSYN-RXN (CTPSYN_RXN_c)
   H2O + ATP + UTP + L-glutamine -> 2 H+ + L-glutamate + phosphate + ADP + CTP  (cytosol)
   Genes: GLYMA.15G266600 or GLYMA.02G014200 or GLYMA.15G217500 or GLYMA.16G096500 or GLYMA.08G232600 or GLYMA.08G161000 or GLYMA.10G014900 or GLYMA.08G264800

1366. 2.7.7.14-RXN (2_7_7_14_RXN_c)
   H+ + phosphoryl-ethanolamine + CTP -> diphosphate + CDP-ethanolamine  (cytosol)
   Genes: GLYMA.18G220000 or GLYMA.09G270100 or GLYMA.08G028200 or GLYMA.05G221700

1367. CDPKIN-RXN (CDPKIN_RXN_c)
   ATP + CDP <-> ADP + CTP  (cytosol)
   Genes: GLYMA.05G045200 or GLYMA.07G115900 or GLYMA.03G109500 or GLYMA.17G127400

1368. DOLICHOL-KINASE-RXN (DOLICHOL_KINASE_RXN_c)
   CTP + a dolichol -> H+ + CDP + a dolichyl phosphate  (cytosol)
   Genes: GLYMA.12G177300 or GLYMA.13G323400

1369. Deoxycytidylate kinase (CMPKI_RXN_c)
   ATP + CMP <-> ADP + CDP  (cytosol)
   Genes: GLYMA.03G102700 or GLYMA.07G121000

1370. RXN-12198 (RXN_12198_c)
   H2O + CDP -> H+ + phosphate + CMP  (cytosol)

1371. RXN-11625 (RXN_11625_c)
   CTP + (2E,6E)-farnesol -> H+ + CDP + 2-trans,-6-trans-farnesyl monophosphate  (cytosol)
   Genes: GLYMA.18G059900

1372. RXN-11626 (RXN_11626_c)
   CTP + 2-trans,-6-trans-farnesyl monophosphate -> (2E,6E)-farnesyl diphosphate + CDP  (cytosol)

1373. RXN-11527 (RXN_11527_c)
   (2E,6E)-farnesyl diphosphate -> diphosphate + (+)-germacrene A  (cytosol)

1374. RXN-8962 (RXN_8962_c)
   H+ + NADPH + oxygen + (+)-germacrene A -> NADP+ + H2O + germacra-1(10),4,11(13)-trien-12-ol  (cytosol)
   Genes: GLYMA.07G089800

1375. RXN-12449 (RXN_12449_c)
   2 NADP+ + H2O + germacra-1(10),4,11(13)-trien-12-ol -> 3 H+ + 2 NADPH + germacra-1(10),4,11(13)-trien-12-oate  (cytosol)
   Genes: GLYMA.07G089800

1376. germacrene A acid 6-hydroxylase (RXN_15458_c)
   H+ + NADPH + oxygen + germacra-1(10),4,11(13)-trien-12-oate -> NADP+ + H2O + 6alpha;-hydroxy-germacra-1(10),4,11(13)-trien-12-oate  (cytosol)
   Genes: GLYMA.17G125300 or GLYMA.09G186000 or GLYMA.07G089900 or GLYMA.05G042800 or GLYMA.03G031300 or GLYMA.08G040600

1377. RXN-15459 (RXN_15459_c)
   H+ + 6alpha;-hydroxy-germacra-1(10),4,11(13)-trien-12-oate -> H2O + (+)-costunolide  (cytosol)

1378. parthenolide synthase (RXN_15531_c)
   H+ + NADPH + oxygen + (+)-costunolide -> NADP+ + H2O + parthenolide  (cytosol)

1379. parthenolide 3-hydroxylase (RXN_15532_c)
   H+ + NADPH + oxygen + parthenolide -> NADP+ + H2O + 3beta;-hydroxyparthenolide  (cytosol)
   Genes: GLYMA.07G194400 or GLYMA.07G194300 or GLYMA.16G195600 or GLYMA.09G142200 or GLYMA.09G142900 or GLYMA.09G260900 or GLYMA.16G195500 or GLYMA.13G181900 or GLYMA.09G142500

1380. costunolide 3-hydroxylase (RXN_15533_c)
   H+ + NADPH + oxygen + (+)-costunolide -> NADP+ + H2O + 3beta;-hydroxycostunolide  (cytosol)
   Genes: GLYMA.07G194400 or GLYMA.07G194300 or GLYMA.16G195600 or GLYMA.09G142200 or GLYMA.09G142900 or GLYMA.09G260900 or GLYMA.16G195500 or GLYMA.13G181900 or GLYMA.09G142500

1381. germacrene A acid 8-hydroxylase (RXN_15460_c)
   H+ + NADPH + oxygen + germacra-1(10),4,11(13)-trien-12-oate -> NADP+ + H2O + 8beta;-hydroxy-germacra-1(10),4,11(13)-trien-12-oate  (cytosol)

1382. RXN-8971 (RXN_8971_c)
   2 H+ + NADPH + oxygen + germacra-1(10),4,11(13)-trien-12-oate -> NADP+ + 2 H2O + (+)-costunolide  (cytosol)
   Genes: GLYMA.17G125300 or GLYMA.09G186000 or GLYMA.06G176100 or GLYMA.04G110400 or GLYMA.07G089900 or GLYMA.05G042800 or GLYMA.09G142300 or GLYMA.05G042500 or GLYMA.17G125400 or GLYMA.05G042600 or GLYMA.06G176200 or GLYMA.03G031300 or GLYMA.08G040600

1383. germacrene A alcohol dehydrogenase (RXN_8969_c)
   NADP+ + germacra-1(10),4,11(13)-trien-12-ol -> H+ + NADPH + germacra-1(10),4,11(13)-trien-12-al  (cytosol)
   Genes: GLYMA.07G089800

1384. germacrene A alcohol dehydrogenase (RXN_8970_c)
   NADP+ + H2O + germacra-1(10),4,11(13)-trien-12-al -> 2 H+ + NADPH + germacra-1(10),4,11(13)-trien-12-oate  (cytosol)
   Genes: GLYMA.07G089800

1385. RXN-11575 (RXN_11575_c)
   H2O + (2E,6E)-farnesyl diphosphate -> diphosphate + (3R,6E)-nerolidol  (cytosol)

1386. RXN-8619 (RXN_8619_c)
   H+ + NADPH + oxygen + (3R,6E)-nerolidol -> NADP+ + 2 H2O + (3E)-4,8-dimethylnona-1,3,7-triene + but-1-en-3-one  (cytosol)

1387. RXN-12293 (RXN_12293_c)
   H+ + NADPH + but-1-en-3-one -> NADP+ + butan-2-one  (cytosol)

1388. RXN-13162 (RXN_13162_NADP_c)
   H+ + NADPH + 2 (2E,6E)-farnesyl diphosphate -> NADP+ + 2 diphosphate + squalene  (cytosol)
   Genes: GLYMA.05G113900 or GLYMA.11G112000 or GLYMA.12G038200

1389. squalene synthase (RXN66_281_NAD_c)
   NAD + diphosphate + squalene -> H+ + NADH + presqualene diphosphate  (cytosol)
   Genes: GLYMA.05G113900 or GLYMA.11G112000 or GLYMA.12G038200

1390. SQUALENE-MONOOXYGENASE-RXN (SQUALENE_MONOOXYGENASE_RXN_c)
   H+ + NADPH + oxygen + squalene -> NADP+ + H2O + (3S)-2,3-epoxy-2,3-dihydrosqualene  (cytosol)
   Genes: GLYMA.14G090400 or GLYMA.U038300 or GLYMA.15G061800 or GLYMA.13G253100 or GLYMA.04G048300 or GLYMA.04G048200 or GLYMA.07G185500 or GLYMA.04G048500 or GLYMA.06G049500 or GLYMA.08G063700 or GLYMA.18G118100

1391. CYCLOARTENOL-SYNTHASE-RXN (CYCLOARTENOL_SYNTHASE_RXN_c)
   (3S)-2,3-epoxy-2,3-dihydrosqualene <-> cycloartenol  (cytosol)
   Genes: GLYMA.01G001500 or GLYMA.15G223600 or GLYMA.01G001300

1392. lupeol synthase (RXN_111_c)
   (3S)-2,3-epoxy-2,3-dihydrosqualene <-> lupeol  (cytosol)
   Genes: GLYMA.08G027000 or GLYMA.20G192700

1393. lupeol 28-monooxygenase (RXN_13497_c)
   H+ + NADPH + oxygen + lupeol -> NADP+ + H2O + betulin  (cytosol)
   Genes: GLYMA.05G170400 or GLYMA.05G166900 or GLYMA.08G026900 or GLYMA.08G243600 or GLYMA.05G220500 or GLYMA.08G128600

1394. betulin dehydrogenase (RXN_13498_c)
   H+ + NADPH + oxygen + betulin -> NADP+ + 2 H2O + betulinic aldehyde  (cytosol)
   Genes: GLYMA.05G170400 or GLYMA.05G166900 or GLYMA.08G026900 or GLYMA.08G243600 or GLYMA.05G220500 or GLYMA.08G128600

1395. betulinic aldehyde 28-monooxygenase (RXN_13499_c)
   H+ + NADPH + oxygen + betulinic aldehyde -> NADP+ + H2O + betulinate  (cytosol)
   Genes: GLYMA.05G170400 or GLYMA.05G166900 or GLYMA.08G026900 or GLYMA.08G243600 or GLYMA.05G220500 or GLYMA.08G128600

1396. lupeol 28-oxidase (RXN_13507_c)
   3 H+ + 3 NADPH + 3 oxygen + lupeol -> 3 NADP+ + 4 H2O + betulinate  (cytosol)
   Genes: GLYMA.08G026900 or GLYMA.08G243600 or GLYMA.05G220500 or GLYMA.08G128600

1397. RXN-7570 (RXN_7570_c)
   (3S)-2,3-epoxy-2,3-dihydrosqualene <-> beta;-amyrin  (cytosol)
   Genes: GLYMA.07G001300 or GLYMA.15G101800 or GLYMA.08G225800 or GLYMA.03G121500 or GLYMA.03G121300 or GLYMA.15G065600 or GLYMA.03G121600 or GLYMA.09G109500

1398. RXN-12680 (RXN_12680_c)
   2 H+ + 2 NADPH + 2 oxygen + beta;-amyrin -> 2 NADP+ + 3 H2O + 11-oxo-beta;-amyrin  (cytosol)
   Genes: GLYMA.01G199800

1399. 11-oxo-beta;-amyrin 30-monooxygenase (RXN_13492_c)
   H+ + NADPH + oxygen + 11-oxo-beta;-amyrin -> NADP+ + H2O + 30-hydroxy-11-oxo-beta;-amyrin  (cytosol)
   Genes: GLYMA.13G261700 or GLYMA.15G243300 or GLYMA.13G261800 or GLYMA.15G244300 or GLYMA.15G243400 or GLYMA.13G262000 or GLYMA.15G245100 or GLYMA.06G227400 or GLYMA.03G226800 or GLYMA.08G238100 or GLYMA.06G227300 or GLYMA.06G238500 or GLYMA.13G277100 or GLYMA.13G262100 or GLYMA.15G245000 or GLYMA.15G245300 or GLYMA.15G244200 or GLYMA.15G243200 or GLYMA.09G102200

1400. 30-hydroxy-11-oxo-beta;-amyrin dehydrogenase (RXN_13493_c)
   H+ + NADPH + oxygen + 30-hydroxy-11-oxo-beta;-amyrin -> NADP+ + 2 H2O + glycyrrhetaldehyde  (cytosol)
   Genes: GLYMA.13G261700 or GLYMA.15G243300 or GLYMA.13G261800 or GLYMA.15G244300 or GLYMA.15G243400 or GLYMA.13G262000 or GLYMA.15G245100 or GLYMA.06G227400 or GLYMA.03G226800 or GLYMA.08G238100 or GLYMA.06G227300 or GLYMA.06G238500 or GLYMA.13G277100 or GLYMA.13G262100 or GLYMA.15G245000 or GLYMA.15G245300 or GLYMA.15G244200 or GLYMA.15G243200 or GLYMA.09G102200

1401. glycyrrhetaldehyde 30-monooxygenase (RXN_13494_c)
   NADPH + oxygen + glycyrrhetaldehyde -> NADP+ + H2O + glycyrrhetinate  (cytosol)
   Genes: GLYMA.13G261700 or GLYMA.15G243300 or GLYMA.13G261800 or GLYMA.15G244300 or GLYMA.15G243400 or GLYMA.13G262000 or GLYMA.15G245100 or GLYMA.06G227400 or GLYMA.03G226800 or GLYMA.08G238100 or GLYMA.06G227300 or GLYMA.06G238500 or GLYMA.13G277100 or GLYMA.13G262100 or GLYMA.15G245000 or GLYMA.15G245300 or GLYMA.15G244200 or GLYMA.15G243200 or GLYMA.09G102200

1402. 11-oxo-beta;-amyrin 30-oxidase (RXN_13506_c)
   2 H+ + 3 NADPH + 3 oxygen + 11-oxo-beta;-amyrin -> 3 NADP+ + 4 H2O + glycyrrhetinate  (cytosol)
   Genes: GLYMA.13G261700 or GLYMA.15G243300 or GLYMA.13G261800 or GLYMA.15G244300 or GLYMA.15G243400 or GLYMA.13G262000 or GLYMA.15G245100 or GLYMA.06G227400 or GLYMA.03G226800 or GLYMA.08G238100 or GLYMA.06G227300 or GLYMA.06G238500 or GLYMA.13G277100 or GLYMA.13G262100 or GLYMA.15G245000 or GLYMA.15G245300 or GLYMA.15G244200 or GLYMA.15G243200 or GLYMA.09G102200

1403. beta;-amyrin monooxygenase (RXN_12681_c)
   H+ + NADPH + oxygen + beta;-amyrin -> NADP+ + H2O + 11alpha;-hydroxy-beta;-amyrin  (cytosol)
   Genes: GLYMA.01G199800

1404. 11alpha;-hydroxy-beta;-amyrin dehydrogenase (RXN_12682_c)
   H+ + NADPH + oxygen + 11alpha;-hydroxy-beta;-amyrin -> NADP+ + 2 H2O + 11-oxo-beta;-amyrin  (cytosol)
   Genes: GLYMA.01G199800

1405. beta;-amyrin 28-monooxygenase (RXN_13503_c)
   H+ + NADPH + oxygen + beta;-amyrin -> NADP+ + H2O + erythrodiol  (cytosol)
   Genes: GLYMA.05G170400 or GLYMA.08G125000 or GLYMA.08G125100 or GLYMA.05G166900 or GLYMA.08G026900 or GLYMA.08G243600 or GLYMA.05G220500 or GLYMA.08G128600 or GLYMA.18G265600

1406. erythrodiol dehydrogenase (RXN_13504_c)
   H+ + NADPH + oxygen + erythrodiol -> NADP+ + 2 H2O + oleanolic aldehyde  (cytosol)
   Genes: GLYMA.05G170400 or GLYMA.08G125000 or GLYMA.08G125100 or GLYMA.05G166900 or GLYMA.08G026900 or GLYMA.08G243600 or GLYMA.05G220500 or GLYMA.08G128600 or GLYMA.18G265600

1407. oleanolic aldehyde 28-monooxygenase (RXN_13505_c)
   NADPH + oxygen + oleanolic aldehyde -> NADP+ + H2O + oleanolate  (cytosol)
   Genes: GLYMA.05G170400 or GLYMA.08G125000 or GLYMA.08G125100 or GLYMA.05G166900 or GLYMA.08G026900 or GLYMA.08G243600 or GLYMA.05G220500 or GLYMA.08G128600 or GLYMA.18G265600

1408. beta;-amyrin 28-oxidase (RXN_13509_c)
   2 H+ + 3 NADPH + 3 oxygen + beta;-amyrin -> 3 NADP+ + 4 H2O + oleanolate  (cytosol)
   Genes: GLYMA.05G170400 or GLYMA.08G125000 or GLYMA.08G125100 or GLYMA.05G166900 or GLYMA.08G026900 or GLYMA.08G243600 or GLYMA.05G220500 or GLYMA.08G128600 or GLYMA.18G265600

1409. RXN-8083 (RXN_8083_c)
   H+ + NADPH + oxygen + beta;-amyrin -> NADP+ + H2O + sophoradiol  (cytosol)

1410. RXN66_281_NADP_c
   NADP+ + diphosphate + squalene -> H+ + NADPH + presqualene diphosphate  (cytosol)
   Genes: GLYMA.05G113900 or GLYMA.11G112000 or GLYMA.12G038200

1411. RXN-13162 (RXN_13162_NAD_c)
   H+ + NADH + 2 (2E,6E)-farnesyl diphosphate -> NAD + 2 diphosphate + squalene  (cytosol)
   Genes: GLYMA.05G113900 or GLYMA.11G112000 or GLYMA.12G038200

1412. RXN-8416 (RXN_8416_c)
   (2E,6E)-farnesyl diphosphate -> diphosphate + alpha;-copaene  (cytosol)
   Genes: GLYMA.12G138800

1413. RXN-8422 (RXN_8422_c)
   (2E,6E)-farnesyl diphosphate -> diphosphate + (E)-beta;-farnesene  (cytosol)
   Genes: GLYMA.12G179500

1414. RXN-8553 (RXN_8553_c)
   (2E,6E)-farnesyl diphosphate -> diphosphate + (E,E)-germacrene B  (cytosol)

1415. RXN-8561 (RXN_8561_c)
   (2E,6E)-farnesyl diphosphate -> diphosphate + germacrene C  (cytosol)

1416. RXN-8562 (RXN_8562_c)
   (2E,6E)-farnesyl diphosphate -> diphosphate + (-)-germacrene D  (cytosol)
   Genes: GLYMA.12G216200 or GLYMA.13G285100 or GLYMA.U032900 or GLYMA.13G285200 or GLYMA.12G138600 or GLYMA.12G140600 or GLYMA.12G138100 or GLYMA.13G099100

1417. RXN-8574 (RXN_8574_c)
   (2E,6E)-farnesyl diphosphate -> diphosphate + (E,E)-alpha;-farnesene  (cytosol)
   Genes: GLYMA.13G183600 or GLYMA.07G192800 or GLYMA.06G291800 or GLYMA.13G321100 or GLYMA.12G179500

1418. RXN-8616 (RXN_8616_c)
   H2O + (2E,6E)-farnesyl diphosphate -> diphosphate + (3S,6E)-nerolidol  (cytosol)
   Genes: GLYMA.08G061600 or GLYMA.07G187700 or GLYMA.07G187600 or GLYMA.13G250400

1419. RXN-11911 (RXN_11911_c)
   H+ + NADPH + oxygen + (3S,6E)-nerolidol -> NADP+ + 2 H2O + (3E)-4,8-dimethylnona-1,3,7-triene + but-1-en-3-one  (cytosol)

1420. RXN-8648 (RXN_8648_c)
   H2O + (2E,6E)-farnesyl diphosphate -> diphosphate + (1E,4S,5E,7R)-germacra-1(10),5-dien-11-ol  (cytosol)
   Genes: GLYMA.13G099100 or GLYMA.12G140600 or GLYMA.12G138600 or GLYMA.12G138100 or GLYMA.13G285200

1421. RXN-8931 (RXN_8931_c)
   (2E,6E)-farnesyl diphosphate -> diphosphate + (Z,E)-alpha;-farnesene  (cytosol)
   Genes: GLYMA.12G179500

1422. RXN-8939 (RXN_8939_c)
   (2E,6E)-farnesyl diphosphate -> diphosphate + (+)-germacrene D  (cytosol)

1423. RXN-8992 (RXN_8992_c)
   (2E,6E)-farnesyl diphosphate + 5 DELTA3-ISOPENTENYL-PP_c -> 5 diphosphate + all-trans-octaprenyl diphosphate  (cytosol)
   Genes: GLYMA.13G262200 or GLYMA.15G243100

1424. TRANS-HEXAPRENYLTRANSTRANSFERASE-RXN (TRANS_HEXAPRENYLTRANSTRANSFERASE_RXN_c)
   (2E,6E)-farnesyl diphosphate + 4 DELTA3-ISOPENTENYL-PP_c -> 4 diphosphate + all-trans-heptaprenyl diphosphate  (cytosol)
   Genes: GLYMA.02G226200 or GLYMA.14G193000 or GLYMA.14G193100 or GLYMA.13G262200 or GLYMA.15G243100

1425. TRANS-PENTAPRENYLTRANSFERASE-RXN (TRANS_PENTAPRENYLTRANSFERASE_RXN_c)
   (2E,6E)-farnesyl diphosphate + 3 DELTA3-ISOPENTENYL-PP_c -> 3 diphosphate + all-trans-hexaprenyl diphosphate  (cytosol)
   Genes: GLYMA.13G262200 or GLYMA.15G243100

1426. RXN_12263_c
   2 (2E,6E)-farnesyl diphosphate -> presqualene diphosphate + diphosphate  (cytosol)
   Genes: GLYMA.11G112000 or GLYMA.12G038200 or GLYMA.05G113900 or GLYMA.11G112000 or GLYMA.12G038200

1427. RXN-12195 (RXN_12195_c)
   H2O + CTP -> H+ + phosphate + CDP  (cytosol)
   Genes: GLYMA.01G158800

1428. RXN-12200 (RXN_12200_c)
   2 H2O + CTP -> 2 H+ + 2 phosphate + CMP  (cytosol)

1429. RXN-7683 (RXN_7683_c)
   CTP + phytol -> H+ + CDP + phytyl monophosphate  (cytosol)
   Genes: GLYMA.10G200500 or GLYMA.20G190100

1430. RXN0-383 (RXN0_383_c)
   H2O + CTP -> H+ + diphosphate + CMP  (cytosol)
   Genes: GLYMA.06G197800 or GLYMA.05G023900 or GLYMA.05G101400 or GLYMA.03G089400 or GLYMA.U013500

1431. RXNQT-4386 (RXNQT_4386_c)
   H+ + CTP + dipalmitoyl phosphatidate -> diphosphate + CDP-1,2-dipalmitoylglycerol  (cytosol)
   Genes: GLYMA.11G161400 or GLYMA.18G055100

1432. RXNQT-4387 (RXNQT_4387_c)
   H+ + CTP + 1-18:1-2-18:1-phosphatidate -> diphosphate + CDP-1-18:1(9Z)-2-18:1(9Z)-glycerol  (cytosol)
   Genes: GLYMA.11G161400 or GLYMA.18G055100

1433. GLUTAMIN-RXN (GLUTAMIN_RXN_c)
   H2O + L-glutamine -> L-glutamate + ammonium  (cytosol)
   Genes: GLYMA.13G328600 or GLYMA.15G045100 or GLYMA.03G128300 or GLYMA.19G130800 or GLYMA.16G089200 or GLYMA.20G025400 or GLYMA.09G131000 or GLYMA.20G057200 or GLYMA.04G171000 or GLYMA.01G116100 or GLYMA.01G112800 or GLYMA.05G188500 or GLYMA.13G225000 or GLYMA.11G171400 or GLYMA.06G150000 or GLYMA.15G087200 or GLYMA.03G060100 or GLYMA.11G240200 or GLYMA.04G216000 or GLYMA.20G148800 or GLYMA.18G017200 or GLYMA.11G170300 or GLYMA.18G061100 or GLYMA.14G195000 or GLYMA.02G228100

1434. GMP-SYN-GLUT-RXN (GMP_SYN_GLUT_RXN_c)
   H2O + ATP + L-glutamine + XMP -> 2 H+ + L-glutamate + diphosphate + GMP + AMP  (cytosol)
   Genes: GLYMA.08G015000 or GLYMA.05G208400

1435. GUANYL-KIN-RXN (GUANYL_KIN_RXN_c)
   ATP + GMP -> ADP + GDP  (cytosol)
   Genes: GLYMA.08G237000 or GLYMA.19G141200 or GLYMA.10G100800 or GLYMA.13G210400 or GLYMA.03G138200 or GLYMA.02G182400 or GLYMA.15G102400

1436. GMP 5'-nucleotidase (RXN_7609_c)
   H2O + GMP -> phosphate + guanosine  (cytosol)
   Genes: GLYMA.17G250700 or GLYMA.06G031900

1437. GUANOSINE-DEAMINASE-RXN (GUANOSINE_DEAMINASE_RXN_c)
   H+ + H2O + guanosine -> ammonium + xanthosine  (cytosol)

1438. RXN-7596 (RXN_7596_c)
   S-adenosyl-L-methionine + xanthosine -> H+ + S-adenosyl-L-homocysteine + 7-methylxanthosine  (cytosol)
   Genes: GLYMA.09G254200 or GLYMA.09G253900 or GLYMA.04G010900 or GLYMA.18G238900 or GLYMA.03G042300 or GLYMA.18G239100 or GLYMA.18G239000 or GLYMA.09G254000

1439. RXN0-363 (RXN0_363_c)
   H2O + xanthosine -> D-ribofuranose + xanthine  (cytosol)
   Genes: GLYMA.03G193800 or GLYMA.19G193700 or GLYMA.04G126900

1440. xanthosine phosphorylase (XANTHOSINEPHOSPHORY_RXN_c)
   phosphate + xanthosine -> alpha;-D-ribose-1-phosphate + xanthine  (cytosol)

1441. GUANOSINEKIN-RXN (GUANOSINEKIN_RXN_c)
   ATP + guanosine -> H+ + ADP + GMP  (cytosol)

1442. guanosine hydrolase (RXN0_366_c)
   H2O + guanosine -> D-ribofuranose + guanine  (cytosol)

1443. GUANINE-DEAMINASE-RXN (GUANINE_DEAMINASE_RXN_c)
   H+ + H2O + guanine -> ammonium + xanthine  (cytosol)
   Genes: GLYMA.08G151200 or GLYMA.04G156500 or GLYMA.17G042400 or GLYMA.13G117500 or GLYMA.09G080100 or GLYMA.15G186100 or GLYMA.10G160200 or GLYMA.20G228200

1444. GUANPRIBOSYLTRAN-RXN (GUANPRIBOSYLTRAN_RXN_c)
   5-phospho-alpha;-D-ribose 1-diphosphate + guanine -> diphosphate + GMP  (cytosol)
   Genes: GLYMA.10G220400 or GLYMA.20G171100

1445. guanosine phosphorylase (RXN0_5199_c)
   phosphate + guanosine -> alpha;-D-ribose-1-phosphate + guanine  (cytosol)

1446. NAD-SYNTH-GLN-RXN (NAD_SYNTH_GLN_RXN_c)
   H2O + ATP + L-glutamine + nicotinate adenine dinucleotide -> NAD + H+ + L-glutamate + diphosphate + AMP  (cytosol)
   Genes: GLYMA.05G219500 or GLYMA.08G025800

1447. MERCAPYSTRANS-RXN (MERCAPYSTRANS_RXN_c)
   hydrogen cyanide + 3-mercaptopyruvate -> H+ + pyruvate + thiocyanate  (cytosol)
   Genes: GLYMA.08G167100 or GLYMA.15G260300

1448. THIOSULFATE-SULFURTRANSFERASE-RXN (THIOSULFATE_SULFURTRANSFERASE_RXN_c)
   hydrogen cyanide + thiosulfate -> 2 H+ + Sulfite + thiocyanate  (cytosol)
   Genes: GLYMA.02G047000 or GLYMA.11G082300 or GLYMA.16G126500 or GLYMA.01G161500 or GLYMA.08G167100 or GLYMA.15G260300

1449. UREASE-RXN (UREASE_RXN_c)
   2 H+ + H2O + urea -> CO2 + 2 ammonium  (cytosol)
   Genes: GLYMA.08G103000 or GLYMA.11G248700 or GLYMA.05G146000

1450. AGMATINE-DEIMINASE-RXN (AGMATINE_DEIMINASE_RXN_c)
   H2O + agmatine -> ammonium + N-carbamoylputrescine  (cytosol)
   Genes: GLYMA.17G083400

1451. N-CARBAMOYLPUTRESCINE-AMIDASE-RXN (N_CARBAMOYLPUTRESCINE_AMIDASE_RXN_c)
   2 H+ + H2O + N-carbamoylputrescine -> CO2 + ammonium + putrescine  (cytosol)
   Genes: GLYMA.12G185700 or GLYMA.08G074800 or GLYMA.13G315800

1452. ARGININE--TRNA-LIGASE-RXN (ARGININE__TRNA_LIGASE_RXN_c)
   H+ + ATP + L-arginine + tRNAarg -> diphosphate + AMP + L-arginyl-tRNAarg  (cytosol)
   Genes: GLYMA.10G102900 or GLYMA.01G006400 or GLYMA.01G006100 or GLYMA.07G125400 or GLYMA.10G102800

1453. pARG_biomass
   L-arginyl-tRNAarg + Protein-polymerisation-cost_c + Protein-processing-cost_c + Protein-tranlocation-cost_c -> tRNAarg  (cytosol)

1454. RXN-13564 (RXN_13564_c)
   2 H+ + 2 NADPH + 2 oxygen + 2 L-arginine -> 2 NADP+ + 2 H2O + 2 Nomega;-hydroxy-L-arginine  (cytosol)
   Genes: GLYMA.19G133900 or GLYMA.11G101800 or GLYMA.03G132000 or GLYMA.09G224600 or GLYMA.12G012400

1455. RXN-13565 (RXN_13565_c)
   NADPH + 2 oxygen + 2 Nomega;-hydroxy-L-arginine -> H+ + NADP+ + 2 H2O + 2 L-citrulline + 2 nitric oxide  (cytosol)
   Genes: GLYMA.19G133900 or GLYMA.11G101800 or GLYMA.03G132000 or GLYMA.09G224600 or GLYMA.12G012400

1456. TRYPTOPHAN--TRNA-LIGASE-RXN (TRYPTOPHAN__TRNA_LIGASE_RXN_c)
   H+ + ATP + L-Tryptophan + TRP-tRNAs_c -> diphosphate + AMP + L-tryptophanyl-tRNAtrp  (cytosol)
   Genes: GLYMA.03G108900 or GLYMA.04G086500 or GLYMA.13G008200 or GLYMA.06G088000

1457. TRYPTOPHAN-AMINOTRANSFERASE-RXN (TRYPTOPHAN_AMINOTRANSFERASE_RXN_c)
   2-oxoglutarate + L-Tryptophan -> L-glutamate + indole-3-pyruvate  (cytosol)
   Genes: GLYMA.17G086500 or GLYMA.02G037600 or GLYMA.06G179000 or GLYMA.05G040400 or GLYMA.04G186700 or GLYMA.01G027400

1458. RXNQT-4366 (RXNQT_4366_c)
   H2O + 1-O-methylsalicylate -> H+ + salicylate + methanol  (cytosol)
   Genes: GLYMA.02G063300 or GLYMA.02G063400 or GLYMA.02G063500 or GLYMA.16G145200 or GLYMA.02G062900 or GLYMA.02G063100 or GLYMA.16G145100 or GLYMA.02G063000 or GLYMA.02G063200

1459. 1.2.7.1-Pyruvic-ferredoxin-oxidoredutase (1_2_7_1_Pyruvic_ferredoxin_oxidoredutase_m)
   NAD+ + CoA + 2-OXOBUTANOATE_m -> NADH + CO2 + propanoyl-CoA  (mitochondrion)

1460. 1_5_1_20_RXN_c
   H+ + NADH + METHYLENE-THF_c -> NAD + 5-METHYL-THF_c  (cytosol)
   Genes: GLYMA.06G325300 or GLYMA.04G256100

1461. 1.5.1.25-RXN (1_5_1_25_RXN_NADP_c)
   NADP+ + thiomorpholine-3-carboxylate -> 2 H+ + NADPH + 3,4-dehydrothiomorpholine-3-carboxylate  (cytosol)
   Genes: GLYMA.20G163100 or GLYMA.10G230300

1462. 1.5.1.25-RXN (1_5_1_25_RXN_NAD_c)
   NAD + thiomorpholine-3-carboxylate -> 2 H+ + NADH + 3,4-dehydrothiomorpholine-3-carboxylate  (cytosol)
   Genes: GLYMA.20G163100 or GLYMA.10G230300

1463. 1.8.3.5-RXN (1_8_3_5_RXN_c)
   oxygen + H2O + S-prenyl-L-cysteine -> hydrogen peroxide + L-cysteine + 3-methyl-2-butenal  (cytosol)
   Genes: GLYMA.06G155700

1464. 12-ALPHA-L-FUCOSIDASE-RXN (12_ALPHA_L_FUCOSIDASE_RXN_c)
   H2O + methyl-2-alpha;-L-fucopyranosyl-beta;-D-galactoside -> methyl-beta;-D-galactoside + L-fucopyranose  (cytosol)
   Genes: GLYMA.10G260800 or GLYMA.20G130400 or GLYMA.01G243600 or GLYMA.10G260900 or GLYMA.04G112000

1465. FUCOKINASE-RXN (FUCOKINASE_RXN_c)
   L-fucopyranose + ATP -> H+ + ADP + beta;-L-fucose 1-phosphate  (cytosol)
   Genes: GLYMA.19G257700 or GLYMA.03G259000

1466. RXN-14813 (RXN_14813_c)
   aldehydo-L-fucose <-> L-fucopyranose  (cytosol)

1467. 2-CARBOXY-D-ARABINITOL-1-PHOSPHATASE-RXN (2_CARBOXY_D_ARABINITOL_1_PHOSPHATASE_RXN_c)
   H2O + 2-carboxy-D-arabinitol 1-phosphate -> 2-carboxy-D-arabinitol + phosphate  (cytosol)
   Genes: GLYMA.12G085900 or GLYMA.11G188800 or GLYMA.15G073900 or GLYMA.13G239400

1468. 2-HYDROXYBIPHENYL-3-MONOOXYGENASE-RXN (2_HYDROXYBIPHENYL_3_MONOOXYGENASE_RXN_c)
   H+ + NADH + oxygen + 2-hydroxybiphenyl -> NAD + H2O + biphenyl-2, 3-diol  (cytosol)
   Genes: GLYMA.11G248400 or GLYMA.18G008800

1469. 2_KETO_ADIPATE_DEHYDROG_RXN_m
   NAD+ + CoA + 2K-ADIPATE_m -> NADH + CO2 + GLUTARYL-COA_m  (mitochondrion)

1470. GLUTARYL_COA_DEHYDROG_RXN_m
   H+ + GLUTARYL-COA_m + FAD -> FADH2 + GLUTACONYL-COA_m  (mitochondrion)

1471. 2-OCTAPRENYLPHENOL-HYDROX-RXN (2_OCTAPRENYLPHENOL_HYDROX_RXN_c)
   H+ + NADPH + oxygen + 2-octaprenylphenol -> NADP+ + H2O + 3-(all-trans-octaprenyl)benzene-1,2-diol  (cytosol)
   Genes: GLYMA.08G345200

1472. inositol-polyphosphate multikinase (2_7_1_151_RXN_c)
   ATP + D-myo-inositol (1,4,5)-trisphosphate -> H+ + ADP + D-myo-inositol (1,4,5,6)-tetrakisphosphate  (cytosol)
   Genes: GLYMA.12G240900

1473. inositol-polyphosphate multikinase (RXN_7162_c)
   ATP + D-myo-inositol (1,4,5,6)-tetrakisphosphate -> H+ + ADP + D-myo-inositol 1,3,4,5,6-pentakisphosphate  (cytosol)
   Genes: GLYMA.12G240900

1474. RXN-7182 (RXN_7182_c)
   ATP + D-myo-inositol (1,4,5,6)-tetrakisphosphate -> H+ + ADP + D-myo-inositol (1,2,4,5,6)-pentakisphosphate  (cytosol)
   Genes: GLYMA.04G030000 or GLYMA.14G072200 or GLYMA.06G030100

1475. 23-DIMETHYLMALATE-LYASE-RXN (23_DIMETHYLMALATE_LYASE_RXN_c)
   (2R,3S)-2,3-dimethylmalate -> pyruvate + propanoate  (cytosol)
   Genes: GLYMA.18G299700 or GLYMA.08G362200

1476. PROPIONATE--COA-LIGASE-RXN (PROPIONATE__COA_LIGASE_RXN_c)
   CoA + ATP + propanoate -> diphosphate + AMP + propanoyl-CoA  (cytosol)

1477. acrylyl-CoA reductase (NADH) (RXN_8568_c)
   NAD + propanoyl-CoA -> H+ + NADH + acryloyl-CoA  (cytosol)
   Genes: GLYMA.06G270300 or GLYMA.10G187300 or GLYMA.20G203200 or GLYMA.12G134400

1478. 3-HYDROXYBENZOATE-6-MONOOXYGENASE-RXN (3_HYDROXYBENZOATE_6_MONOOXYGENASE_RXN_c)
   H+ + NADH + oxygen + 3-hydroxybenzoate -> NAD + H2O + gentisate  (cytosol)
   Genes: GLYMA.14G127300 or GLYMA.10G282300

1479. 3-HYDROXYPROPIONATE-DEHYDROGENASE-RXN (3_HYDROXYPROPIONATE_DEHYDROGENASE_RXN_c)
   NAD + 3-HYDROXY-PROPIONATE_c -> H+ + NADH + malonate semialdehyde  (cytosol)

1480. 3-OXOACYL-ACP-REDUCT-RXN (3_OXOACYL_ACP_REDUCT_RXN_c)
   NADP+ + a (3R)-3-hydroxyacyl-[acyl-carrier protein] -> H+ + NADPH + a 3-oxoacyl-[acp]  (cytosol)
   Genes: GLYMA.18G009200 or GLYMA.03G006500 or GLYMA.09G143100 or GLYMA.08G102100 or GLYMA.11G248000 or GLYMA.02G159200 or GLYMA.02G157200

1481. 3-OXOADIPATE-ENOL-LACTONASE-RXN (3_OXOADIPATE_ENOL_LACTONASE_RXN_c)
   H2O + 3-oxoadipate enol lactone -> H+ + 3-oxoadipate  (cytosol)
   Genes: GLYMA.06G083100

1482. 3-OXOLAURATE-DECARBOXYLASE-RXN (3_OXOLAURATE_DECARBOXYLASE_RXN_c)
   H+ + 3-oxo-dodecanoate -> CO2 + 2-undecanone  (cytosol)
   Genes: GLYMA.07G117900 or GLYMA.07G118000 or GLYMA.11G059500 or GLYMA.01G182700 or GLYMA.11G059400 or GLYMA.01G181300

1483. 3.1.1.78-RXN (3_1_1_78_RXN_c)
   H2O + polyneuridine aldehyde -> CO2 + 16-epivellosimine + methanol  (cytosol)
   Genes: GLYMA.05G083600 or GLYMA.02G063600

1484. RXN-8225 (RXN_8225_c)
   16-epivellosimine <-> vellosimine  (cytosol)

1485. 3.1.2.14-RXN (3_1_2_14_RXN_c)
   H2O + an oleoyl-[acp] -> H+ + a holo-[acyl-carrier protein] + oleate  (cytosol)
   Genes: GLYMA.08G349200 or GLYMA.17G120400 or GLYMA.06G168000 or GLYMA.05G012300 or GLYMA.04G151600 or GLYMA.06G168100 or GLYMA.06G211300 or GLYMA.04G197400 or GLYMA.20G122900 or GLYMA.04G197500 or GLYMA.10G268200 or GLYMA.18G167300

1486. oleate omega;-hydroxylase (RXN_1063_c)
   H+ + NADPH + oxygen + oleate -> NADP+ + H2O + 18-hydroxyoleate  (cytosol)
   Genes: GLYMA.14G192500 or GLYMA.11G175900 or GLYMA.03G008100 or GLYMA.07G069500 or GLYMA.03G129200 or GLYMA.11G212000 or GLYMA.10G068500 or GLYMA.11G185700 or GLYMA.03G193500 or GLYMA.12G087200

1487. RXN-2121 (RXN_2121_c)
   NADP+ + 18-hydroxyoleate -> H+ + NADPH + 18-oxo-oleate  (cytosol)
   Genes: GLYMA.U040400 or GLYMA.17G132100 or GLYMA.11G026800 or GLYMA.07G009900 or GLYMA.01G048900 or GLYMA.01G048800 or GLYMA.05G050100 or GLYMA.10G239800 or GLYMA.20G154800 or GLYMA.08G193100 or GLYMA.U040500 or GLYMA.13G350300 or GLYMA.02G108400 or GLYMA.15G024200

1488. RXN-2122 (RXN_2122_c)
   NADP+ + H2O + 18-oxo-oleate -> 2 H+ + NADPH + alpha;,omega;-9Z-octadecenedioate  (cytosol)

1489. RXN-9644 (RXN_9644_c)
   CoA + ATP + oleate -> diphosphate + AMP + oleoyl-CoA  (cytosol)
   Genes: GLYMA.11G017900 or GLYMA.01G225200 or GLYMA.05G216600 or GLYMA.10G010800 or GLYMA.13G010100 or GLYMA.12G146300 or GLYMA.03G221400 or GLYMA.11G122500 or GLYMA.20G060100 or GLYMA.19G059400 or GLYMA.14G149700 or GLYMA.13G079900 or GLYMA.07G161900 or GLYMA.07G116200 or GLYMA.12G047400 or GLYMA.03G092900 or GLYMA.08G022400 or GLYMA.06G112900 or GLYMA.20G143900 or GLYMA.20G060300 or GLYMA.19G218300 or GLYMA.15G220900 or GLYMA.20G007900 or GLYMA.05G087900 or GLYMA.02G010300 or GLYMA.10G249700 or GLYMA.10G092900

1490. 3.1.2.21-RXN (3_1_2_21_RXN_c)
   H2O + a dodecanoyl-[acp] -> H+ + a holo-[acyl-carrier protein] + laurate  (cytosol)

1491. laurate hydroxylase (RXN_11324_c)
   H+ + NADPH + oxygen + laurate -> NADP+ + H2O + omega;-hydroxylaurate  (cytosol)
   Genes: GLYMA.12G160400

1492. RXN-11336 (RXN_11336_c)
   H+ + NADH + oxygen + laurate -> NAD + H2O + omega;-hydroxylaurate  (cytosol)

1493. RXN-11340 (RXN_11340_c)
   H+ + NADPH + oxygen + laurate -> NADP+ + H2O + omega;-1 laurate  (cytosol)
   Genes: GLYMA.03G189900 or GLYMA.10G296400

1494. 3.1.3.56-RXN (3_1_3_56_RXN_c)
   H2O + D-myo-inositol (1,4,5)-trisphosphate -> phosphate + D-myo-inositol (1,4)-bisphosphate  (cytosol)
   Genes: GLYMA.17G000600 or GLYMA.07G273800 or GLYMA.14G148400 or GLYMA.16G161500 or GLYMA.07G107000 or GLYMA.20G033400 or GLYMA.11G007800 or GLYMA.01G200500 or GLYMA.13G132700 or GLYMA.17G178700 or GLYMA.02G078700 or GLYMA.11G041600 or GLYMA.17G247600 or GLYMA.03G081200 or GLYMA.09G285200 or GLYMA.08G093200 or GLYMA.10G221000 or GLYMA.20G170500 or GLYMA.05G070400 or GLYMA.09G074600 or GLYMA.01G235300 or GLYMA.15G253900 or GLYMA.14G077900 or GLYMA.20G148600 or GLYMA.20G000800 or GLYMA.05G180400 or GLYMA.17G153000

1495. 3.1.3.57-RXN (3_1_3_57_RXN_c)
   H2O + D-myo-inositol (1,4)-bisphosphate -> phosphate + 1D-myo-inositol 4-monophosphate  (cytosol)
   Genes: GLYMA.05G132200 or GLYMA.08G086800 or GLYMA.13G247100